One subsystem of Gut microbiome atlas model msp_0104, a genome-scale metabolic model of Emergencia timonensis (metagenomic species pangenome msp_0104): 13 reactions.
The model file names no subsystems; reactions are grouped by the subsystem or pathway that their identifiers have in BiGG, VMH, KEGG or MetaCyc, so a group may be only a fragment of its pathway.

- NADH + H+ + Glycerone => NAD + Glycerol in the cytosol. Glycerol:NAD+ oxidoreductase (EC 1.1.1.6), no gene assigned.
- ATP + Glycerol => ADP + Glycerol-3-phosphate in the cytosol. ATP:glycerol 3-phosphotransferase (EC 2.7.1.30), no gene assigned.
- Glycerol-3-phosphate + Acyl-CoA => CoA + 1-Acyl-sn-glycerol 3-phosphate in the cytosol. acyl-CoA:sn-glycerol-3-phosphate 1-O-acyltransferase (EC 2.3.1.15), no gene assigned.
- 1-Acyl-sn-glycerol 3-phosphate + Acyl-CoA => CoA + 1,2-diacyl-sn-glycerol 3-phosphate in the cytosol. 1-acylglycerol-3-phosphate O-acyltransferase (EC 2.3.1.51), no gene assigned.
- NADH + H+ + D-Glyceraldehyde => NAD + Glycerol in the cytosol. Glycerol:NAD+ oxidoreductase (EC 1.1.1.1, 1.1.1.2, 1.1.1.21, 1.1.1.72), no gene assigned.
- NADPH + H+ + D-Glyceraldehyde => NADP + Glycerol in the cytosol. Glycerol:NADP+ oxidoreductase (EC 1.1.1.1, 1.1.1.2, 1.1.1.21, 1.1.1.72), no gene assigned.
- H2O + Glyceride => Carboxylic acid + H+ + Glycerol in the cytosol. Glycerol-ester acylhydrolase (EC 3.1.1.23, 3.1.1.79), no gene assigned.
- H2O + NAD + D-Glyceraldehyde => NADH + 2 H+ + Glycerate in the cytosol. D-Glyceraldehyde:NAD+ oxidoreductase (EC 1.2.1.3), no gene assigned.
- NADH + H+ + 3-Hydroxypropanal => NAD + 1,3-Propanediol in the cytosol. propane-1,3-diol:NAD+ 1-oxidoreductase (EC 1.1.1.202), no gene assigned.
- ATP + 1,2-Diacyl-sn-glycerol => ADP + 1,2-diacyl-sn-glycerol 3-phosphate in the cytosol. ATP:1,2-diacylglycerol 3-phosphotransferase (EC 2.7.1.107), no gene assigned.
- UDP-glucose + 1,2-Diacyl-sn-glycerol <=> UDP + Glcbeta1->3acyl2Gro in the cytosol. UDPglucose:1,2-diacylglycerol 3-D-glucosyltransferase (EC 2.4.1.157), no gene assigned.
- UDP-glucose + Glcbeta1->3acyl2Gro <=> UDP + Diglucosyl-diacylglycerol in the cytosol. Diglucosyl diacylglycerol synthase (EC 2.4.1.-), no gene assigned.
- Phosphatidylglycerol + Diglucosyl-diacylglycerol <=> 1,2-Diacyl-sn-glycerol + Glycerophosphoglycoglycerolipid in the cytosol. Phosphatidylglycerol:membrane-derived-oligosaccharide-D-glucose (EC 2.7.8.20), no gene assigned.

Subsystem: Glycerolipid metabolism